One subsystem of Path2Models BMID000000141347, a genome-scale metabolic model of Idiomarina loihiensis (strain ATCC BAA-735 / DSM 15497 / L2-TR): 12 reactions and 18 genes.
The model assigns no subsystems; reactions are grouped by the KEGG pathway of their KEGG reaction, so a group may be only a fragment of its pathway. Arrows are two-way because the pipeline did not curate directions.

- H2O + R-S-Glutathione <-> H(+) + R-S-Cysteinylglycine + L-glutamate in the intracellular. (5-Glutamyl)-peptide:amino-acid 5-glutamyltransferase (EC 2.3.2.2), encoded by ggt [IL0716] or ggt [IL0739].
- H2O + R-S-Cysteinylglycine <-> S-alkyl-L-cysteine + glycine in the intracellular. R04951 (EC 3.4.11.1, 3.4.11.2, 3.4.11.23, 3.4.13.-), encoded by pepN [IL1277] or IL_RS05300 [IL1034] or pepA [IL1948] or pepB [IL2248].
- H(+) + glutathione + ADP + phosphate <-> glycine + ATP + L-gamma-glutamyl-L-cysteinate(1-) in the intracellular. gamma-L-glutamyl-L-cysteine:glycine ligase (ADP-forming) (EC 6.3.2.3), encoded by gshB [IL2217] or MetaCyc_GI0U_2411_MONOMER or MetaCyc_GI0U_2232_MONOMER.
- H(+) + L-gamma-glutamyl-L-cysteinate(1-) + ADP + phosphate <-> ATP + L-cysteine zwitterion + L-glutamate in the intracellular. L-glutamate:L-cysteine gamma-ligase (ADP-forming) (EC 6.3.2.2), encoded by gshA [IL1731] or MetaCyc_GI0U_1739_MONOMER.
- H2O + L-cysteinylglycine <-> glycine + L-cysteine zwitterion in the intracellular. L-cysteinylglycine dipeptidase (EC 3.4.11.1, 3.4.11.2, 3.4.11.23, 3.4.13.-, 3.4.13.18, 3.4.13.3), encoded by pepN [IL1277] or IL_RS05300 [IL1034] or pepA [IL1948] or pepB [IL2248].
- H2O + glutathione <-> L-cysteinylglycine + L-glutamate in the intracellular. glutathione gamma-glutamylaminopeptidase (EC 2.3.2.2, 3.4.11.4, 3.4.19.13), encoded by ggt [IL0716] or ggt [IL0739].
- H(+) + an L-amino acid + glutathione <-> 5-L-glutamyl amino acid + L-cysteinylglycine in the intracellular. glutathione:L-amino-acid 5-glutamyltransferase (EC 2.3.2.2), encoded by ggt [IL0716] or ggt [IL0739] or MetaCyc_GI0U_715_MONOMER or MetaCyc_GI0U_738_MONOMER.
- H(+) + an L-amino acid + 5-oxo-L-prolinate <-> 5-L-glutamyl amino acid in the intracellular. (5-L-Glutamyl)-L-amino-acid 5-glutamyltransferase (cyclizing) (EC 2.3.2.4), no gene assigned.
- 2 H2O + ATP + 5-oxo-L-prolinate <-> H(+) + ADP + L-glutamate + phosphate in the intracellular. 5-oxo-L-proline amidohydrolase (ATP-hydrolysing) (EC 3.5.2.9), no gene assigned.
- CO(2) + 2-oxoglutarate + NADPH <-> NADP(+) + isocitrate(3-) in the intracellular. Isocitrate:NADP+ oxidoreductase (decarboxylating) (EC 1.1.1.42), encoded by IL_RS07350 [IL1433] or IL_RS04385 [IL0861].
- H(+) + glutathione disulfide(2-) + NADPH <-> NADP(+) + 2 glutathione in the intracellular. glutathione:NADP+ oxidoreductase (EC 1.6.4.2, 1.8.1.7), encoded by gorA [IL2329] or MetaCyc_GI0U_2346_MONOMER.
- hexyl group + R-S-Glutathione <-> glutathione + RX in the intracellular. RX:glutathione R-transferase (EC 2.5.1.18), encoded by IL_RS00240 [IL0046] or IL_RS03155 [IL0623].

Genes: pepN, IL_RS05300, pepA, pepB, ggt, IL_RS07350, IL_RS04385, gshB, MetaCyc_GI0U_2411_MONOMER, MetaCyc_GI0U_2232_MONOMER, gshA, MetaCyc_GI0U_1739_MONOMER, MetaCyc_GI0U_715_MONOMER, MetaCyc_GI0U_738_MONOMER, IL_RS00240, IL_RS03155, gorA, MetaCyc_GI0U_2346_MONOMER

Subsystem: Glutathione metabolism